One subsystem of reduced_model_S7 (LewisLabUCSD/iCHO3K), a genome-scale metabolic model of an organism or community that the file does not name: 12 reactions and 6 genes.

reaction | equation | compartment | EC | gene rule | PMID
6,7-dihydropteridine reductase | H+ + NADH + 6,7-dihydrobiopterin -> NAD+ + tetrahydrobiopterin | cytosol | 1.5.1.34 | Qdpr | -
NADPH:6,7-dihydropteridine oxidoreductase Folate biosynthesis EC:1.5.1.34 | H+ + NADPH + 6,7-dihydrobiopterin <-> NADP+ + tetrahydrobiopterin | cytosol | - | Qdpr | -
GTP cyclohydrolase I | h2o + gtp c10h12n5o14p3 -> H+ + formate + 2-amino-4-hydroxy-6-(erythro-1,2,3-trihydroxypropyl)dihydropteridine triphosphate | cytosol | 3.5.4.16 | Gch1 | -
6-pyruvoyltetrahydropterin synthase | 2-amino-4-hydroxy-6-(erythro-1,2,3-trihydroxypropyl)dihydropteridine triphosphate -> inorganic triphosphate + 6-pyruvoyl-5,6,7,8-tetrahydropterin | cytosol | 4.2.3.12 | Pts | -
sepiapterin reductase | 2 H+ + 2 NADPH + 6-pyruvoyl-5,6,7,8-tetrahydropterin -> 2 NADP+ + tetrahydrobiopterin | cytosol | 1.1.1.153 | Spr | -
2-Amino-4-hydroxy-6-(erythro-1,2,3-trihydroxypropyl) dihydropteridine triphosphate 7,8-8,9-dihydrolase Folate biosynthesis EC:3.5.4.16 | 4 H+ + h2o + 2-amino-4-hydroxy-6-(erythro-1,2,3-trihydroxypropyl)dihydropteridine triphosphate <-> 2,5-diamino-6-(5-triphosphoryl-3,4-trihydroxy-2-oxopentyl)- amino-4-oxopyrimidine | cytosol | 3.5.4.16 | Gch1 | -
2,5-diaminopyrimidine nucleoside triphosphate mutase EC:3.5.4.16 | 2,5-diaminopyrimidine nucleoside triphosphate <-> 2,5-diamino-6-(5-triphosphoryl-3,4-trihydroxy-2-oxopentyl)- amino-4-oxopyrimidine | cytosol | 3.5.4.16 | Gch1 | -
GTP cyclohydrolase I, nuclear | h2o + gtp c10h12n5o14p3 -> H+ + formate + 7,8-dihydroneopterin 3'-triphosphate(4-) | nucleus | 3.5.4.16 | Gch1 | -
6-pyruvoyltetrahydropterin synthase, nuclear | 7,8-dihydroneopterin 3'-triphosphate(4-) -> triphosphate(4-) + 6-pyruvoyl-5,6,7,8-tetrahydropterin | nucleus | 4.2.3.12 | Pts | -
sepiapterin reductase, nuclear | 2 H+ + 2 nadph(-4) + 6-pyruvoyl-5,6,7,8-tetrahydropterin -> 2 nadp(-3) + tetrahydrobiopterin | nucleus | 1.1.1.153 | Spr | -
RE0830 | tetrahydrobiopterin-4a-carbinolamine <-> h2o + 7,8-dihydrobiopterin | cytosol | - | Pcbd1 or Pcbd2 | -
GTP 7,8-8,9-dihydrolase | 4 H+ + h2o + gtp c10h12n5o14p3 -> formamidopyrimidine nucleoside triphosphate | cytosol | 3.5.4.16 | Gch1 | -

Subsystem: TETRAHYDROBIOPTERIN METABOLISM